# One carbon pool by folate - Bacteroides fragilis NCTC 9343
KEGG pathway bfs00670
Organism: Bacteroides fragilis NCTC 9343 (Prokaryotes > Bacteria > Bacteroidota > Bacteroides)
Genes are placed on KEGG's reference pathway by orthology. The organism may not use every step.
Class: Metabolism > Metabolism of cofactors and vitamins

C1-unit interconversion, prokaryotes (module M00140, complete in this genome):
Step 1: Tetrahydrofolate <=> 5,10-Methylenetetrahydrofolate. 5,10-Methylenetetrahydrofolate + Glycine + H2O <=> Tetrahydrofolate + L-Serine (R00945, EC 2.1.2.1). Catalysed by glycine hydroxymethyltransferase: glyA (BF9343_2171).
Step 2: 5,10-Methylenetetrahydrofolate <=> 5,10-Methenyltetrahydrofolate. 5,10-Methylenetetrahydrofolate + NADP+ <=> 5,10-Methenyltetrahydrofolate + NADPH (R01220, EC 1.5.1.5). Catalysed by methylenetetrahydrofolate dehydrogenase (NADP+) / methenyltetrahydrofolate cyclohydrolase: BF9343_2972.
Step 3: 5,10-Methenyltetrahydrofolate <=> 10-Formyltetrahydrofolate. 5,10-Methenyltetrahydrofolate + H2O <=> 10-Formyltetrahydrofolate + H+ (R01655, EC 3.5.4.9). Catalysed by methylenetetrahydrofolate dehydrogenase (NADP+) / methenyltetrahydrofolate cyclohydrolase: BF9343_2972; methenyltetrahydrofolate cyclohydrolase: BF9343_3862.
Step 4: 10-Formyltetrahydrofolate <=> Tetrahydrofolate. Tetrahydrofolate + Formate + ATP <=> ADP + Orthophosphate + 10-Formyltetrahydrofolate (R00943, EC 6.3.4.3). Catalysed by formate--tetrahydrofolate ligase: fhs (BF9343_2169).

Further reactions:
* 5-Methyltetrahydrofolate <=> Tetrahydrofolate. 5-Methyltetrahydrofolate + L-Homocysteine <=> Tetrahydrofolate + L-Methionine (R00946, EC 2.1.1.13). Catalysed by 5-methyltetrahydrofolate--homocysteine methyltransferase: metH (BF9343_2953).
* Tetrahydrofolate <=> 5,10-Methylenetetrahydrofolate. [Protein]-S8-aminomethyldihydrolipoyllysine + Tetrahydrofolate <=> Dihydrolipoylprotein + 5,10-Methylenetetrahydrofolate + Ammonia (R04125, EC 2.1.2.10). Catalysed by glycine cleavage system T protein (aminomethyltransferase): gcvT (BF9343_1226).
* 5,10-Methylenetetrahydrofolate <=> Dihydrofolate. dUMP + 5,10-Methylenetetrahydrofolate <=> Dihydrofolate + dTMP (R02101, EC 2.1.1.45). Catalysed by thymidylate synthase: thyB (BF9343_3430).
* Dihydrofolate <=> Tetrahydrofolate. Tetrahydrofolate + NAD+ <=> Dihydrofolate + NADH + H+ (R00936, EC 1.5.1.3). Catalysed by dihydrofolate reductase: dfrA (BF9343_3431).
* Dihydrofolate <=> Tetrahydrofolate. Tetrahydrofolate + NADP+ <=> Dihydrofolate + NADPH + H+ (R00939, EC 1.5.1.3). Catalysed by dihydrofolate reductase: dfrA.
* 5,10-Methylenetetrahydrofolate => 5-Methyltetrahydrofolate. 5-Methyltetrahydrofolate + NAD+ <=> 5,10-Methylenetetrahydrofolate + NADH + H+ (R07168, EC 1.5.1.54). Catalysed by methylenetetrahydrofolate reductase (NADH): BF9343_3804.
* 5,10-Methenyltetrahydrofolate => Folinic acid. Folinic acid <=> 5,10-Methenyltetrahydrofolate + H2O (R02300, EC 2.1.2.10). Catalysed by glycine cleavage system T protein (aminomethyltransferase): gcvT.
* Folinic acid => 5,10-Methenyltetrahydrofolate. ATP + Folinic acid + H+ <=> ADP + Orthophosphate + 5,10-Methenyltetrahydrofolate (R02301, EC 6.3.3.2). Catalysed by glutamate formiminotransferase / 5-formyltetrahydrofolate cyclo-ligase: ftcD (BF9343_3864); 5-formyltetrahydrofolate cyclo-ligase: BF9343_0842.
* 5-Formiminotetrahydrofolate <=> Tetrahydrofolate. 5-Formiminotetrahydrofolate + L-Glutamate <=> Tetrahydrofolate + N-Formimino-L-glutamate (R02287, EC 2.1.2.5). Catalysed by glutamate formiminotransferase / 5-formyltetrahydrofolate cyclo-ligase: ftcD.
* 5,10-Methenyltetrahydrofolate => Tetrahydrofolate. 5'-Phosphoribosylglycinamide + 5,10-Methenyltetrahydrofolate + H2O <=> 5'-Phosphoribosyl-N-formylglycinamide + Tetrahydrofolate (R04326, EC 2.1.2.2). Catalysed by phosphoribosylglycinamide formyltransferase 1: purN (BF9343_0178).
* Folinic acid => Tetrahydrofolate. Folinic acid + L-Glutamate <=> Tetrahydrofolate + N-Formyl-L-glutamate (R03189, EC 2.1.2.5). Catalysed by glutamate formiminotransferase / 5-formyltetrahydrofolate cyclo-ligase: ftcD.
* 10-Formyltetrahydrofolate => Tetrahydrofolate. L-Methionyl-tRNA + 10-Formyltetrahydrofolate <=> Tetrahydrofolate + N-Formylmethionyl-tRNA (R03940, EC 2.1.2.9). Catalysed by methionyl-tRNA formyltransferase: fmt (BF9343_3574).
* 10-Formyltetrahydrofolate <=> Tetrahydrofolate. 10-Formyltetrahydrofolate + 5'-Phosphoribosylglycinamide <=> Tetrahydrofolate + 5'-Phosphoribosyl-N-formylglycinamide (R04325, EC 2.1.2.2). Catalysed by phosphoribosylglycinamide formyltransferase 1: purN.
* 10-Formyltetrahydrofolate <=> Tetrahydrofolate. 10-Formyltetrahydrofolate + 1-(5'-Phosphoribosyl)-5-amino-4-imidazolecarboxamide <=> Tetrahydrofolate + 1-(5'-Phosphoribosyl)-5-formamido-4-imidazolecarboxamide (R04560, EC 2.1.2.3). Catalysed by phosphoribosylaminoimidazolecarboxamide formyltransferase / IMP cyclohydrolase: purH (BF9343_3813), BF9343_2604.
* Folate => Tetrahydrofolate. Tetrahydrofolate + 2 NAD+ <=> Folate + 2 NADH + 2 H+ (R00937, EC 1.5.1.3). Catalysed by dihydrofolate reductase: dfrA.
* Folate => Tetrahydrofolate. Tetrahydrofolate + 2 NADP+ <=> Folate + 2 NADPH + 2 H+ (R00940, EC 1.5.1.3). Catalysed by dihydrofolate reductase: dfrA.
* Folate <=> Dihydrofolate. Dihydrofolate + NAD+ <=> Folate + NADH + H+ (R02235, EC 1.5.1.3). Catalysed by dihydrofolate reductase: dfrA.
* Folate <=> Dihydrofolate. Dihydrofolate + NADP+ <=> Folate + NADPH + H+ (R02236, EC 1.5.1.3). Catalysed by dihydrofolate reductase: dfrA.

Modules complete in this genome:
* Tetrahydrofolate biosynthesis, GTP => THF (M00126)
* C1-unit interconversion, prokaryotes (M00140)
* Glycine cleavage system (M00621)
